One subsystem of Gut microbiome atlas model msp_0564, a genome-scale metabolic model of [Fusobacterium] sp. CAG:439 (metagenomic species pangenome msp_0564): 3 reactions.
The model file names no subsystems; reactions are grouped by the subsystem or pathway that their identifiers have in BiGG, VMH, KEGG or MetaCyc, so a group may be only a fragment of its pathway.

1. rxn07804, EC 1.-.-.-
   2 NADPH + 2 H+ + Trinitrotoluene → H2O + 2 NADP + 4-Hydroxylamino-2,6-dinitrotoluene  (cytosol)

2. rxn07807, EC 1.-.-.-
   2 NADH + 2 H+ + Trinitrotoluene → H2O + 2 NAD + 4-Hydroxylamino-2,6-dinitrotoluene  (cytosol)

3. rxn07832, EC 1.-.-.-
   2 NADH + 2 H+ + Trinitrotoluene ⇌ H2O + 2 NAD + 2-Hydroxylamino-4,6-dinitrotoluene  (cytosol)

Subsystem: Nitrotoluene degradation